# Biosynthesis of amino acids - Lysobacter enzymogenes C3
KEGG pathway lez01230
Organism: Lysobacter enzymogenes C3 (Prokaryotes > Bacteria > other Gammaproteobacteria > Lysobacter)
The steps and any description are KEGG's general ones. This genome's genes are matched to them by orthology.
Class: Pathway map

Valine/isoleucine biosynthesis, pyruvate => valine / 2-oxobutanoate => isoleucine (module M00019, complete in this genome):
1. Pyruvate => (S)-2-Acetolactate. (S)-2-Acetolactate + CO2 <=> 2 Pyruvate (R00226, EC 2.2.1.6). Catalysed by acetolactate synthase I/II/III large subunit: ilvB (GLE_0823), GLE_1743; acetolactate synthase II small subunit: GLE_0822.
2. (S)-2-Acetolactate <=> 3-Hydroxy-3-methyl-2-oxobutanoic acid (R05071, EC 1.1.1.86). Catalysed by ketol-acid reductoisomerase: ilvC (GLE_0824).
3. 3-Hydroxy-3-methyl-2-oxobutanoic acid => (R)-2,3-Dihydroxy-3-methylbutanoate. (R)-2,3-Dihydroxy-3-methylbutanoate + NADP+ <=> 3-Hydroxy-3-methyl-2-oxobutanoic acid + NADPH + H+ (R04440, EC 1.1.1.86). Catalysed by ketol-acid reductoisomerase: ilvC.
Alternative to steps 2-3: (S)-2-Acetolactate => (R)-2,3-Dihydroxy-3-methylbutanoate. (R)-2,3-Dihydroxy-3-methylbutanoate + NADP+ <=> (S)-2-Acetolactate + NADPH + H+ (R04439, EC 1.1.1.86). Catalysed by ketol-acid reductoisomerase: ilvC.
4. (R)-2,3-Dihydroxy-3-methylbutanoate => 3-Methyl-2-oxobutanoic acid. (R)-2,3-Dihydroxy-3-methylbutanoate <=> 3-Methyl-2-oxobutanoic acid + H2O (R04441, EC 4.2.1.9). Catalysed by dihydroxy-acid dehydratase: GLE_0825.
5. 3-Methyl-2-oxobutanoic acid <=> L-Valine. L-Valine + 2-Oxoglutarate <=> 3-Methyl-2-oxobutanoic acid + L-Glutamate (R01214, EC 2.6.1.42). Catalysed by branched-chain amino acid aminotransferase: ilvE (GLE_0821), ilvE (GLE_1025).
6. New starting compound: 2-Oxobutanoate => (S)-2-Aceto-2-hydroxybutanoate. Pyruvate + 2-Oxobutanoate <=> (S)-2-Aceto-2-hydroxybutanoate + CO2 (R08648, EC 2.2.1.6). Catalysed by acetolactate synthase I/II/III large subunit: ilvB, GLE_1743; acetolactate synthase II small subunit: GLE_0822.
7. (S)-2-Aceto-2-hydroxybutanoate <=> (R)-3-Hydroxy-3-methyl-2-oxopentanoate (R05069, EC 1.1.1.86). Catalysed by ketol-acid reductoisomerase: ilvC.
8. (R)-3-Hydroxy-3-methyl-2-oxopentanoate => (R)-2,3-Dihydroxy-3-methylpentanoate. (R)-2,3-Dihydroxy-3-methylpentanoate + NADP+ <=> (R)-3-Hydroxy-3-methyl-2-oxopentanoate + NADPH + H+ (R05068, EC 1.1.1.86). Catalysed by ketol-acid reductoisomerase: ilvC.
9. (R)-2,3-Dihydroxy-3-methylpentanoate => (S)-3-Methyl-2-oxopentanoic acid. (R)-2,3-Dihydroxy-3-methylpentanoate <=> (S)-3-Methyl-2-oxopentanoic acid + H2O (R05070, EC 4.2.1.9). Catalysed by dihydroxy-acid dehydratase: GLE_0825.
10. (S)-3-Methyl-2-oxopentanoic acid <=> L-Isoleucine. L-Isoleucine + 2-Oxoglutarate <=> (S)-3-Methyl-2-oxopentanoic acid + L-Glutamate (R02199, EC 2.6.1.42). Catalysed by branched-chain amino acid aminotransferase: ilvE.

Lysine biosynthesis, succinyl-DAP pathway, aspartate => lysine (module M00016, complete in this genome):
1. L-Aspartate => 4-Phospho-L-aspartate. ATP + L-Aspartate <=> ADP + 4-Phospho-L-aspartate (R00480, EC 2.7.2.4). Catalysed by bifunctional aspartokinase / homoserine dehydrogenase 1: GLE_0829; bifunctional diaminopimelate decarboxylase / aspartate kinase: lysA (GLE_3732).
2. 4-Phospho-L-aspartate => L-Aspartate 4-semialdehyde. L-Aspartate 4-semialdehyde + Orthophosphate + NADP+ <=> 4-Phospho-L-aspartate + NADPH + H+ (R02291, EC 1.2.1.11). Catalysed by aspartate-semialdehyde dehydrogenase: asd (GLE_2142).
3. L-Aspartate 4-semialdehyde => (2S,4S)-4-Hydroxy-2,3,4,5-tetrahydrodipicolinate. L-Aspartate 4-semialdehyde + Pyruvate <=> (2S,4S)-4-Hydroxy-2,3,4,5-tetrahydrodipicolinate + H2O (R10147, EC 4.3.3.7). Catalysed by 4-hydroxy-tetrahydrodipicolinate synthase: dapA (GLE_3183), GLE_3683.
4. (2S,4S)-4-Hydroxy-2,3,4,5-tetrahydrodipicolinate => 2,3,4,5-Tetrahydrodipicolinate. 2,3,4,5-Tetrahydrodipicolinate + NAD+ + H2O <=> (2S,4S)-4-Hydroxy-2,3,4,5-tetrahydrodipicolinate + NADH + H+ (R04198, EC 1.17.1.8). Catalysed by 4-hydroxy-tetrahydrodipicolinate reductase: dapB (GLE_2236). Alternatively: 2,3,4,5-Tetrahydrodipicolinate + NADP+ + H2O <=> (2S,4S)-4-Hydroxy-2,3,4,5-tetrahydrodipicolinate + NADPH + H+ (R04199, EC 1.17.1.8). Catalysed by 4-hydroxy-tetrahydrodipicolinate reductase: dapB.
5. 2,3,4,5-Tetrahydrodipicolinate => N-Succinyl-2-L-amino-6-oxoheptanedioate. Succinyl-CoA + 2,3,4,5-Tetrahydrodipicolinate + H2O <=> CoA + N-Succinyl-2-L-amino-6-oxoheptanedioate (R04365, EC 2.3.1.117). Catalysed by 2,3,4,5-tetrahydropyridine-2,6-dicarboxylate N-succinyltransferase: dapD (GLE_3358).
6. N-Succinyl-2-L-amino-6-oxoheptanedioate => N-Succinyl-LL-2,6-diaminoheptanedioate. N-Succinyl-LL-2,6-diaminoheptanedioate + 2-Oxoglutarate <=> N-Succinyl-2-L-amino-6-oxoheptanedioate + L-Glutamate (R04475, EC 2.6.1.17). Catalysed by acetylornithine/N-succinyldiaminopimelate aminotransferase: astC (GLE_0870).
7. N-Succinyl-LL-2,6-diaminoheptanedioate => LL-2,6-Diaminoheptanedioate. N-Succinyl-LL-2,6-diaminoheptanedioate + H2O <=> Succinate + LL-2,6-Diaminoheptanedioate (R02734, EC 3.5.1.18). Catalysed by succinyl-diaminopimelate desuccinylase: GLE_3349.
8. LL-2,6-Diaminoheptanedioate <=> meso-2,6-Diaminoheptanedioate (R02735, EC 5.1.1.7). Catalysed by diaminopimelate epimerase: dapF (GLE_4534).
9. meso-2,6-Diaminoheptanedioate => L-Lysine. meso-2,6-Diaminoheptanedioate <=> L-Lysine + CO2 (R00451, EC 4.1.1.20). Catalysed by bifunctional diaminopimelate decarboxylase / aspartate kinase: lysA.

Methionine biosynthesis, aspartate => homoserine => methionine (module M00017, complete in this genome):
1. L-Aspartate => 4-Phospho-L-aspartate. Reaction R00480 (GLE_0829, lysA), as in step 1 of module M00016.
2. 4-Phospho-L-aspartate => L-Aspartate 4-semialdehyde. Reaction R02291 (asd), as in step 2 of module M00016.
3. L-Aspartate 4-semialdehyde => L-Homoserine. L-Homoserine + NAD+ <=> L-Aspartate 4-semialdehyde + NADH + H+ (R01773, EC 1.1.1.3). Catalysed by homoserine dehydrogenase: GLE_1124; bifunctional aspartokinase / homoserine dehydrogenase 1: GLE_0829. Alternatively: L-Homoserine + NADP+ <=> L-Aspartate 4-semialdehyde + NADPH + H+ (R01775, EC 1.1.1.3). Catalysed by homoserine dehydrogenase: GLE_1124; bifunctional aspartokinase / homoserine dehydrogenase 1: GLE_0829.
4. L-Homoserine => O-Succinyl-L-homoserine. Succinyl-CoA + L-Homoserine <=> CoA + O-Succinyl-L-homoserine (R01777, EC 2.3.1.46). Catalysed by homoserine O-acetyltransferase/O-succinyltransferase: GLE_1122, metX (GLE_2836).
5. O-Succinyl-L-homoserine => L-Cystathionine. O-Succinyl-L-homoserine + L-Cysteine <=> L-Cystathionine + Succinate (R03260, EC 2.5.1.48). Catalysed by cystathionine gamma-synthase: metB (GLE_1123).
6. From the product of step 3: L-Homoserine => O-Phospho-L-homoserine. ATP + L-Homoserine <=> ADP + O-Phospho-L-homoserine (R01771, EC 2.7.1.39). Catalysed by homoserine kinase: thrB (GLE_0828).
7. O-Phospho-L-homoserine => L-Cystathionine. Reaction R13363. No gene is listed for this step.
8. L-Cystathionine => L-Homocysteine. L-Cystathionine + H2O <=> L-Homocysteine + Ammonia + Pyruvate (R01286, EC 4.4.1.13). Catalysed by cysteine-S-conjugate beta-lyase: metC (GLE_0628).
9. L-Homocysteine => L-Methionine. 5-Methyltetrahydrofolate + L-Homocysteine <=> Tetrahydrofolate + L-Methionine (R00946, EC 2.1.1.13). Catalysed by 5-methyltetrahydrofolate--homocysteine methyltransferase: metH (GLE_2694), metH (GLE_2695). Alternatively: 5-Methyltetrahydropteroyltri-L-glutamate + L-Homocysteine <=> Tetrahydropteroyltri-L-glutamate + L-Methionine (R04405, EC 2.1.1.14). Catalysed by 5-methyltetrahydropteroyltriglutamate--homocysteine methyltransferase: metE (GLE_0965).

Histidine biosynthesis, PRPP => histidine (module M00026, complete in this genome):
1. 5-Phospho-alpha-D-ribose 1-diphosphate => 1-(5-Phospho-D-ribosyl)-ATP. 1-(5-Phospho-D-ribosyl)-ATP + Diphosphate <=> ATP + 5-Phospho-alpha-D-ribose 1-diphosphate (R01071, EC 2.4.2.17). Catalysed by ATP phosphoribosyltransferase: hisG (GLE_1897).
2. 1-(5-Phospho-D-ribosyl)-ATP => Phosphoribosyl-AMP. 1-(5-Phospho-D-ribosyl)-ATP + H2O <=> Phosphoribosyl-AMP + Diphosphate (R04035, EC 3.6.1.31). Catalysed by phosphoribosyl-AMP cyclohydrolase / phosphoribosyl-ATP pyrophosphohydrolase: hisI (GLE_1904).
3. Phosphoribosyl-AMP => 5-(5-Phospho-D-ribosylaminoformimino)-1-(5-phosphoribosyl)-imidazole-4-carboxamide. Phosphoribosyl-AMP + H2O <=> 5-(5-Phospho-D-ribosylaminoformimino)-1-(5-phosphoribosyl)-imidazole-4-carboxamide (R04037, EC 3.5.4.19). Catalysed by phosphoribosyl-AMP cyclohydrolase / phosphoribosyl-ATP pyrophosphohydrolase: hisI.
4. 5-(5-Phospho-D-ribosylaminoformimino)-1-(5-phosphoribosyl)-imidazole-4-carboxamide <=> N-(5'-Phospho-D-1'-ribulosylformimino)-5-amino-1-(5''-phospho-D-ribosyl)-4-imidazolecarboxamide (R04640, EC 5.3.1.16). Catalysed by phosphoribosylformimino-5-aminoimidazole carboxamide ribotide isomerase: hisA (GLE_1902).
5. N-(5'-Phospho-D-1'-ribulosylformimino)-5-amino-1-(5''-phospho-D-ribosyl)-4-imidazolecarboxamide => D-erythro-1-(Imidazol-4-yl)glycerol 3-phosphate. N-(5'-Phospho-D-1'-ribulosylformimino)-5-amino-1-(5''-phospho-D-ribosyl)-4-imidazolecarboxamide + L-Glutamine <=> D-erythro-1-(Imidazol-4-yl)glycerol 3-phosphate + 1-(5'-Phosphoribosyl)-5-amino-4-imidazolecarboxamide + L-Glutamate (R04558, EC 4.3.2.10). Catalysed by imidazole glycerol-phosphate synthase subunit HisF: hisF (GLE_1903); imidazole glycerol-phosphate synthase subunit HisH: hisH (GLE_1901).
6. D-erythro-1-(Imidazol-4-yl)glycerol 3-phosphate => 3-(Imidazol-4-yl)-2-oxopropyl phosphate. D-erythro-1-(Imidazol-4-yl)glycerol 3-phosphate <=> 3-(Imidazol-4-yl)-2-oxopropyl phosphate + H2O (R03457, EC 4.2.1.19). Catalysed by imidazoleglycerol-phosphate dehydratase / histidinol-phosphatase: hisB (GLE_1900).
7. 3-(Imidazol-4-yl)-2-oxopropyl phosphate => L-Histidinol phosphate. L-Histidinol phosphate + 2-Oxoglutarate <=> 3-(Imidazol-4-yl)-2-oxopropyl phosphate + L-Glutamate (R03243, EC 2.6.1.9). Catalysed by histidinol-phosphate aminotransferase: GLE_1899, GLE_2982.
8. L-Histidinol phosphate => L-Histidinol. L-Histidinol phosphate + H2O <=> L-Histidinol + Orthophosphate (R03013, EC 3.1.3.15). Catalysed by imidazoleglycerol-phosphate dehydratase / histidinol-phosphatase: hisB.
9. L-Histidinol => L-Histidinal. L-Histidinol + NAD+ <=> L-Histidinal + NADH + H+ (R03012, EC 1.1.1.23). Catalysed by histidinol dehydrogenase: hisD (GLE_1898).
10. L-Histidinal => L-Histidine. L-Histidinal + H2O + NAD+ <=> L-Histidine + NADH + H+ (R01163, EC 1.1.1.23). Catalysed by histidinol dehydrogenase: hisD.

Arginine biosynthesis, glutamate => acetylcitrulline => arginine (module M00845, complete in this genome):
1. L-Glutamate => N-Acetyl-L-glutamate. Acetyl-CoA + L-Glutamate <=> CoA + N-Acetyl-L-glutamate (R00259, EC 2.3.1.1). Catalysed by amino-acid N-acetyltransferase: GLE_4011; bifunctional N-acetylglutamate synthase/kinase: argB (GLE_1839).
2. N-Acetyl-L-glutamate => N-Acetyl-L-glutamate 5-phosphate. ATP + N-Acetyl-L-glutamate <=> ADP + N-Acetyl-L-glutamate 5-phosphate (R02649, EC 2.7.2.8). Catalysed by bifunctional N-acetylglutamate synthase/kinase: argB.
3. N-Acetyl-L-glutamate 5-phosphate => N-Acetyl-L-glutamate 5-semialdehyde. N-Acetyl-L-glutamate 5-semialdehyde + Orthophosphate + NADP+ <=> N-Acetyl-L-glutamate 5-phosphate + NADPH + H+ (R03443, EC 1.2.1.38). Catalysed by N-acetyl-gamma-glutamyl-phosphate reductase: argC (GLE_1841).
4. N-Acetyl-L-glutamate 5-semialdehyde => N-Acetylornithine. N-Acetylornithine + 2-Oxoglutarate <=> N-Acetyl-L-glutamate 5-semialdehyde + L-Glutamate (R02283, EC 2.6.1.11). Catalysed by acetylornithine/N-succinyldiaminopimelate aminotransferase: astC.
5. N-Acetylornithine + Carbamoyl phosphate => N-Acetyl-L-citrulline. Carbamoyl phosphate + N-Acetylornithine <=> Orthophosphate + N-Acetyl-L-citrulline (R07245, EC 2.1.3.9). Catalysed by N-acetylornithine carbamoyltransferase: GLE_1836.
6. N-Acetyl-L-citrulline => L-Citrulline. N-Acetyl-L-citrulline + H2O <=> Acetate + L-Citrulline (R09107, EC 3.5.1.16). Catalysed by acetylornithine deacetylase: GLE_1838.
7. L-Citrulline + L-Aspartate => N-(L-Arginino)succinate. ATP + L-Citrulline + L-Aspartate <=> AMP + Diphosphate + N-(L-Arginino)succinate (R01954, EC 6.3.4.5). Catalysed by argininosuccinate synthase: argG (GLE_1837).
8. N-(L-Arginino)succinate => L-Arginine + Fumarate. N-(L-Arginino)succinate <=> Fumarate + L-Arginine (R01086, EC 4.3.2.1). Catalysed by argininosuccinate lyase: argH (GLE_1843).

Shikimate pathway, phosphoenolpyruvate + erythrose-4P => chorismate (module M00022, complete in this genome):
1. Phosphoenolpyruvate + D-Erythrose 4-phosphate => 2-Dehydro-3-deoxy-D-arabino-heptonate 7-phosphate. Phosphoenolpyruvate + D-Erythrose 4-phosphate + H2O <=> 2-Dehydro-3-deoxy-D-arabino-heptonate 7-phosphate + Orthophosphate (R01826, EC 2.5.1.54). Catalysed by 3-deoxy-7-phosphoheptulonate synthase: GLE_3763.
2. 2-Dehydro-3-deoxy-D-arabino-heptonate 7-phosphate => 3-Dehydroquinate. 2-Dehydro-3-deoxy-D-arabino-heptonate 7-phosphate <=> 3-Dehydroquinate + Orthophosphate (R03083, EC 4.2.3.4). Catalysed by 3-dehydroquinate synthase: aroB (GLE_1150).
3. 3-Dehydroquinate => 3-Dehydroshikimate. 3-Dehydroquinate <=> 3-Dehydroshikimate + H2O (R03084, EC 4.2.1.10). Catalysed by 3-dehydroquinate dehydratase II: aroQ (GLE_0769), GLE_1908, GLE_3482.
4. 3-Dehydroshikimate => Shikimate. Shikimate + NADP+ <=> 3-Dehydroshikimate + NADPH + H+ (R02413, EC 1.1.1.25). Catalysed by shikimate dehydrogenase: aroE (GLE_4995).
5. Shikimate => Shikimate 3-phosphate. ATP + Shikimate <=> ADP + Shikimate 3-phosphate (R02412, EC 2.7.1.71). Catalysed by shikimate kinase: GLE_1151.
6. Shikimate 3-phosphate => 5-O-(1-Carboxyvinyl)-3-phosphoshikimate. Phosphoenolpyruvate + Shikimate 3-phosphate <=> Orthophosphate + 5-O-(1-Carboxyvinyl)-3-phosphoshikimate (R03460, EC 2.5.1.19). Catalysed by 3-phosphoshikimate 1-carboxyvinyltransferase: aroA (GLE_2981).
7. 5-O-(1-Carboxyvinyl)-3-phosphoshikimate => Chorismate. 5-O-(1-Carboxyvinyl)-3-phosphoshikimate <=> Chorismate + Orthophosphate (R01714, EC 4.2.3.5). Catalysed by chorismate synthase: aroC (GLE_2140).

Tryptophan biosynthesis, chorismate => tryptophan (module M00023, complete in this genome):
1. Chorismate => Anthranilate. Chorismate + Ammonia <=> Anthranilate + Pyruvate + H2O (R00985, EC 4.1.3.27). Catalysed by anthranilate synthase component I: trpE (GLE_4285); anthranilate synthase component II: trpG (GLE_4273). Alternatively: Chorismate + L-Glutamine <=> Anthranilate + Pyruvate + L-Glutamate (R00986, EC 4.1.3.27). Catalysed by anthranilate synthase component I: trpE; anthranilate synthase component II: trpG.
2. Anthranilate => N-(5-Phospho-D-ribosyl)anthranilate. N-(5-Phospho-D-ribosyl)anthranilate + Diphosphate <=> Anthranilate + 5-Phospho-alpha-D-ribose 1-diphosphate (R01073, EC 2.4.2.18). Catalysed by anthranilate phosphoribosyltransferase: trpD (GLE_4272).
3. N-(5-Phospho-D-ribosyl)anthranilate <=> 1-(2-Carboxyphenylamino)-1-deoxy-D-ribulose 5-phosphate (R03509, EC 5.3.1.24). Catalysed by phosphoribosylanthranilate isomerase: trpF (GLE_2146).
4. 1-(2-Carboxyphenylamino)-1-deoxy-D-ribulose 5-phosphate => Indoleglycerol phosphate. 1-(2-Carboxyphenylamino)-1-deoxy-D-ribulose 5-phosphate <=> Indoleglycerol phosphate + CO2 + H2O (R03508, EC 4.1.1.48). Catalysed by indole-3-glycerol phosphate synthase: trpC (GLE_4270).
5. Indoleglycerol phosphate => L-Tryptophan. L-Serine + Indoleglycerol phosphate <=> L-Tryptophan + D-Glyceraldehyde 3-phosphate + H2O (R02722, EC 4.2.1.20). Catalysed by tryptophan synthase alpha chain: trpA (GLE_2148); tryptophan synthase beta chain: trpB (GLE_2147).

Glycolysis, core module involving three-carbon compounds (module M00002, complete in this genome):
1. Glycerone phosphate <=> D-Glyceraldehyde 3-phosphate. D-Glyceraldehyde 3-phosphate <=> Glycerone phosphate (R01015, EC 5.3.1.1). Catalysed by triosephosphate isomerase (TIM): tpiA (GLE_2157).
2. D-Glyceraldehyde 3-phosphate <=> 3-Phospho-D-glyceroyl phosphate. D-Glyceraldehyde 3-phosphate + Orthophosphate + NAD+ <=> 3-Phospho-D-glyceroyl phosphate + NADH + H+ (R01061, EC 1.2.1.12). Catalysed by glyceraldehyde 3-phosphate dehydrogenase (phosphorylating): gapA (GLE_0962).
3. 3-Phospho-D-glyceroyl phosphate <=> 3-Phospho-D-glycerate. ATP + 3-Phospho-D-glycerate <=> ADP + 3-Phospho-D-glyceroyl phosphate (R01512, EC 2.7.2.3). Catalysed by phosphoglycerate kinase: pgk (GLE_0977).
4. 3-Phospho-D-glycerate <=> 2-Phospho-D-glycerate. 2-Phospho-D-glycerate <=> 3-Phospho-D-glycerate (R01518, EC 5.4.2.12). Catalysed by 2,3-bisphosphoglycerate-independent phosphoglycerate mutase: gpmI (GLE_0272).
5. 2-Phospho-D-glycerate <=> Phosphoenolpyruvate. 2-Phospho-D-glycerate <=> Phosphoenolpyruvate + H2O (R00658, EC 4.2.1.11). Catalysed by enolase 1/2/3: eno (GLE_1488).
6. Phosphoenolpyruvate => Pyruvate. ATP + Pyruvate <=> ADP + Phosphoenolpyruvate (R00200, EC 2.7.1.40). Catalysed by pyruvate kinase: pyk (GLE_0983).

Pentose phosphate pathway, non-oxidative phase, fructose-6P => ribose-5P (module M00007, complete in this genome):
1. D-Fructose 6-phosphate + D-Glyceraldehyde 3-phosphate <=> D-Erythrose 4-phosphate + D-Xylulose 5-phosphate (R01067, EC 2.2.1.1). Catalysed by transketolase: tktA (GLE_0948).
2. D-Erythrose 4-phosphate + D-Fructose 6-phosphate <=> Sedoheptulose 7-phosphate + D-Glyceraldehyde 3-phosphate. Sedoheptulose 7-phosphate + D-Glyceraldehyde 3-phosphate <=> D-Erythrose 4-phosphate + D-Fructose 6-phosphate (R08575, EC 2.2.1.2). Catalysed by transaldolase: talA (GLE_4873).
3. Sedoheptulose 7-phosphate + D-Glyceraldehyde 3-phosphate <=> D-Ribose 5-phosphate + D-Xylulose 5-phosphate (R01641, EC 2.2.1.1). Catalysed by transketolase: tktA.
4. D-Xylulose 5-phosphate <=> D-Ribulose 5-phosphate. D-Ribulose 5-phosphate <=> D-Xylulose 5-phosphate (R01529, EC 5.1.3.1). Catalysed by ribulose-phosphate 3-epimerase: rpe (GLE_4288).
5. D-Ribulose 5-phosphate <=> D-Ribose 5-phosphate. D-Ribose 5-phosphate <=> D-Ribulose 5-phosphate (R01056, EC 5.3.1.6). Catalysed by ribose 5-phosphate isomerase A: rpiA (GLE_0882).

Citrate cycle, first carbon oxidation, oxaloacetate => 2-oxoglutarate (module M00010, complete in this genome):
1. Oxaloacetate + Acetyl-CoA => Citrate. Citrate + CoA <=> Acetyl-CoA + H2O + Oxaloacetate (R00351, EC 2.3.3.1, 2.3.3.5). Catalysed by citrate synthase: gltA (GLE_0927); 2-methylcitrate synthase: prpC (GLE_1289).
2. Citrate => Isocitrate. Citrate <=> cis-Aconitate + H2O (R01325, EC 4.2.1.3). Catalysed by aconitate hydratase 2 / 2-methylisocitrate dehydratase: acnB (GLE_2298); aconitate hydratase A / 2-methylisocitrate dehydratase: acnA (GLE_2294). Then: Isocitrate <=> cis-Aconitate + H2O (R01900, EC 4.2.1.3). Catalysed by aconitate hydratase 2 / 2-methylisocitrate dehydratase: acnB; aconitate hydratase A / 2-methylisocitrate dehydratase: acnA. Alternatively: Citrate <=> Isocitrate (R01324, EC 4.2.1.3). Catalysed by aconitate hydratase 2 / 2-methylisocitrate dehydratase: acnB; aconitate hydratase A / 2-methylisocitrate dehydratase: acnA.
3. Isocitrate => 2-Oxoglutarate. Isocitrate + NADP+ <=> Oxalosuccinate + NADPH + H+ (R01899, EC 1.1.1.42). Catalysed by isocitrate dehydrogenase: icd (GLE_5386). Then: Oxalosuccinate <=> 2-Oxoglutarate + CO2 (R00268, EC 1.1.1.42). Catalysed by isocitrate dehydrogenase: icd. Alternatively: Isocitrate + NADP+ <=> 2-Oxoglutarate + CO2 + NADPH + H+ (R00267, EC 1.1.1.42). Catalysed by isocitrate dehydrogenase: icd. Alternatively: Isocitrate + NAD+ <=> 2-Oxoglutarate + CO2 + NADH + H+ (R00709, EC 1.1.1.41). Catalysed by isocitrate dehydrogenase (NAD+): GLE_1654.

Proline biosynthesis, glutamate => proline (module M00015, complete in this genome):
1. L-Glutamate => L-Glutamyl 5-phosphate. ATP + L-Glutamate <=> ADP + L-Glutamyl 5-phosphate (R00239, EC 2.7.2.11). Catalysed by glutamate 5-kinase: proB (GLE_1844).
2. L-Glutamyl 5-phosphate => L-Glutamate 5-semialdehyde. L-Glutamate 5-semialdehyde + Orthophosphate + NADP+ <=> L-Glutamyl 5-phosphate + NADPH + H+ (R03313, EC 1.2.1.41). Catalysed by glutamate-5-semialdehyde dehydrogenase: proA (GLE_1845).
3. L-Glutamate 5-semialdehyde => (S)-1-Pyrroline-5-carboxylate. L-Glutamate 5-semialdehyde <=> (S)-1-Pyrroline-5-carboxylate + H2O (R03314). Non-enzymatic.
4. (S)-1-Pyrroline-5-carboxylate => L-Proline. L-Proline + NADP+ <=> (S)-1-Pyrroline-5-carboxylate + NADPH + H+ (R01251, EC 1.5.1.2). Catalysed by pyrroline-5-carboxylate reductase: proC (GLE_1160).

Cysteine biosynthesis, homocysteine + serine => cysteine (module M00338, complete in this genome):
1. L-Serine + L-Homocysteine => L-Cystathionine. L-Serine + L-Homocysteine <=> L-Cystathionine + H2O (R01290, EC 4.2.1.22). Catalysed by cystathionine beta-synthase: GLE_4250.
2. L-Cystathionine => L-Cysteine. L-Cystathionine + H2O <=> L-Cysteine + Ammonia + 2-Oxobutanoate (R01001, EC 4.4.1.1). Catalysed by cystathionine gamma-lyase: mdeA (GLE_4248).

Phenylalanine biosynthesis, chorismate => phenylpyruvate => phenylalanine (module M00024, partly present):
1. Chorismate <=> Prephenate (R01715, EC 5.4.99.5). Catalysed by chorismate mutase: GLE_2900; chorismate mutase / prephenate dehydratase: pheA (GLE_2983).
2. Prephenate => Phenylpyruvate. Prephenate <=> Phenylpyruvate + H2O + CO2 (R01373, EC 4.2.1.51). Catalysed by chorismate mutase / prephenate dehydratase: pheA.
3. Phenylpyruvate => L-Phenylalanine. L-Phenylalanine + 2-Oxoglutarate <=> Phenylpyruvate + L-Glutamate (R00694, EC 2.6.1.1, 2.6.1.9). Catalysed by aspartate aminotransferase: GLE_3747; histidinol-phosphate aminotransferase: GLE_1899, GLE_2982.

Isoleucine biosynthesis, pyruvate => 2-oxobutanoate (module M00535, partly present):
1. Pyruvate => (R)-2-Methylmalate. Reaction R07399. No gene is listed for this step.
2. (R)-2-Methylmalate => 2-Methylmaleate. (R)-2-Methylmalate <=> 2-Methylmaleate + H2O (R03896, EC 4.2.1.35). Catalysed by 3-isopropylmalate/(R)-2-methylmalate dehydratase large subunit: leuC (GLE_0818); 3-isopropylmalate/(R)-2-methylmalate dehydratase small subunit: leuD (GLE_0817).
3. 2-Methylmaleate => D-erythro-3-Methylmalate. 2-Methylmaleate + H2O <=> D-erythro-3-Methylmalate (R03898, EC 4.2.1.35). Catalysed by 3-isopropylmalate/(R)-2-methylmalate dehydratase large subunit: leuC; 3-isopropylmalate/(R)-2-methylmalate dehydratase small subunit: leuD.
4. D-erythro-3-Methylmalate => 2-Oxobutanoate. 2-Oxobutanoate + CO2 + NADH + H+ <=> D-erythro-3-Methylmalate + NAD+ (R00994, EC 1.1.1.85). Catalysed by 3-isopropylmalate dehydrogenase: leuB (GLE_0816).

Serine biosynthesis, glycerate-3P => serine (module M00020, partly present):
1. 3-Phospho-D-glycerate <=> 3-Phosphonooxypyruvate. 3-Phospho-D-glycerate + NAD+ <=> 3-Phosphonooxypyruvate + NADH + H+ (R01513, EC 1.1.1.95). Catalysed by D-3-phosphoglycerate dehydrogenase / 2-oxoglutarate reductase: serA (GLE_1332).
2. 3-Phosphonooxypyruvate <=> O-Phospho-L-serine. O-Phospho-L-serine + 2-Oxoglutarate <=> 3-Phosphonooxypyruvate + L-Glutamate (R04173, EC 2.6.1.52). Catalysed by phosphoserine aminotransferase: serC (GLE_2984).
3. O-Phospho-L-serine => L-Serine. Reaction R00582. No gene is listed for this step.

Further reactions:
L-Threonine => 2-Oxobutanoate. L-Threonine <=> 2-Oxobutanoate + Ammonia (R00996, EC 4.3.1.19). Catalysed by threonine dehydratase: GLE_0820.
L-Methionine => S-Adenosyl-L-methionine. Orthophosphate + Diphosphate + S-Adenosyl-L-methionine <=> ATP + L-Methionine + H2O (R00177, EC 2.5.1.6). Catalysed by S-adenosylmethionine synthetase: metK (GLE_1041).
N-Acetylornithine => L-Ornithine. N-Acetylornithine + H2O <=> Acetate + L-Ornithine (R00669, EC 3.5.1.16). Catalysed by acetylornithine deacetylase: GLE_1838.
L-Arginine => L-Ornithine + Urea. L-Arginine + H2O <=> L-Ornithine + Urea (R00551, EC 3.5.3.1). Catalysed by arginase: rocF (GLE_3211), rocF (GLE_4333).
O-Phospho-L-homoserine => L-Threonine. O-Phospho-L-homoserine + H2O <=> L-Threonine + Orthophosphate (R01466, EC 4.2.3.1). Catalysed by threonine synthase: thrC (GLE_0827).
D-Fructose 6-phosphate <=> D-Fructose 1,6-bisphosphate. ATP + D-Fructose 6-phosphate <=> ADP + D-Fructose 1,6-bisphosphate (R00756, EC 2.7.1.11). Catalysed by ATP-dependent phosphofructokinase / diphosphate-dependent phosphofructokinase: pfkA (GLE_0856).
D-Fructose 1,6-bisphosphate <=> D-Glyceraldehyde 3-phosphate. D-Fructose 1,6-bisphosphate <=> Glycerone phosphate + D-Glyceraldehyde 3-phosphate (R01068, EC 4.1.2.13). Catalysed by fructose-bisphosphate aldolase, class I: fba (GLE_0986).
3-(4-Hydroxyphenyl)pyruvate => L-Tyrosine. L-Tyrosine + 2-Oxoglutarate <=> 3-(4-Hydroxyphenyl)pyruvate + L-Glutamate (R00734, EC 2.6.1.1, 2.6.1.9). Catalysed by aspartate aminotransferase: GLE_3747; histidinol-phosphate aminotransferase: GLE_1899, GLE_2982.
L-Arogenate => L-Phenylalanine. L-Arogenate <=> L-Phenylalanine + H2O + CO2 (R00691, EC 4.2.1.51). Catalysed by chorismate mutase / prephenate dehydratase: pheA.
O-Acetyl-L-serine + Hydrogen sulfide => L-Cysteine. O-Acetyl-L-serine + Hydrogen sulfide <=> L-Cysteine + Acetate (R00897, EC 2.5.1.47). Catalysed by cysteine synthase: cysK (GLE_0989), cysK (GLE_1229).
D-Ribose 5-phosphate => 5-Phospho-alpha-D-ribose 1-diphosphate. ATP + D-Ribose 5-phosphate <=> AMP + 5-Phospho-alpha-D-ribose 1-diphosphate (R01049, EC 2.7.6.1). Catalysed by ribose-phosphate pyrophosphokinase: prs (GLE_3809).
L-Aspartate 4-semialdehyde => L-2,4-Diaminobutanoate. L-Glutamate + L-Aspartate 4-semialdehyde <=> 2-Oxoglutarate + L-2,4-Diaminobutanoate (R06977, EC 2.6.1.76). Catalysed by diaminobutyrate-2-oxoglutarate transaminase: ectB (GLE_2107).
3-Methyl-2-oxobutanoic acid => alpha-Isopropylmalate. alpha-Isopropylmalate + CoA <=> Acetyl-CoA + 3-Methyl-2-oxobutanoic acid + H2O (R01213, EC 2.3.3.13). Catalysed by 2-isopropylmalate synthase: leuA (GLE_0819).
alpha-Isopropylmalate => (2R,3S)-3-Isopropylmalate. (2R,3S)-3-Isopropylmalate <=> alpha-Isopropylmalate (R10170, EC 4.2.1.33). Catalysed by 3-isopropylmalate/(R)-2-methylmalate dehydratase large subunit: leuC; 3-isopropylmalate/(R)-2-methylmalate dehydratase small subunit: leuD.
(2R,3S)-3-Isopropylmalate => 4-Methyl-2-oxopentanoate. (2R,3S)-3-Isopropylmalate + NAD+ <=> 4-Methyl-2-oxopentanoate + CO2 + NADH + H+ (R10052, EC 1.1.1.85). Catalysed by 3-isopropylmalate dehydrogenase: leuB.
L-Aspartate <=> Oxaloacetate. L-Aspartate + 2-Oxoglutarate <=> Oxaloacetate + L-Glutamate (R00355, EC 2.6.1.1). Catalysed by aspartate aminotransferase: GLE_3747.
L-Aspartate => L-Asparagine. ATP + L-Aspartate + L-Glutamine + H2O <=> AMP + Diphosphate + L-Asparagine + L-Glutamate (R00578, EC 6.3.5.4). Catalysed by asparagine synthase (glutamine-hydrolysing): asnB (GLE_1791), GLE_3051, GLE_3352.
L-Glutamate => L-Glutamine. ATP + L-Glutamate + Ammonia <=> ADP + Orthophosphate + L-Glutamine (R00253, EC 6.3.1.2). Catalysed by glutamine synthetase: glnA (GLE_5142).
L-Glutamine => L-Glutamate. 2 L-Glutamate + NADP+ <=> L-Glutamine + 2-Oxoglutarate + NADPH + H+ (R00114, EC 1.4.1.13). Catalysed by glutamate synthase (NADPH) large chain: GLE_0072; glutamate synthase (NADPH) small chain: GLE_0070.
Glycine <=> L-Serine. 5,10-Methylenetetrahydrofolate + Glycine + H2O <=> Tetrahydrofolate + L-Serine (R00945, EC 2.1.2.1). Catalysed by glycine hydroxymethyltransferase: glyA (GLE_4161).
L-Serine => Pyruvate. L-Serine <=> Pyruvate + Ammonia (R00220, EC 4.3.1.17, 4.3.1.19). Catalysed by L-serine dehydratase: sdaA (GLE_1135); threonine dehydratase: GLE_0820.
2-Oxoglutarate <=> L-Glutamate. L-Alanine + 2-Oxoglutarate <=> Pyruvate + L-Glutamate (R00258, EC 2.6.1.2). Catalysed by alanine-synthesizing transaminase: GLE_4788.
(S)-1-Pyrroline-5-carboxylate => L-Proline. L-Proline + NAD+ <=> (S)-1-Pyrroline-5-carboxylate + NADH + H+ (R01248, EC 1.5.1.2). Catalysed by pyrroline-5-carboxylate reductase: proC.
O-Phospho-L-serine => L-Cysteine. O-Phospho-L-serine + Hydrogen sulfide <=> L-Cysteine + Orthophosphate (R07274, EC 2.5.1.47). Catalysed by cysteine synthase: cysK.
L-Phenylalanine => L-Tyrosine. Tetrahydrobiopterin + L-Phenylalanine + Oxygen <=> Dihydrobiopterin + L-Tyrosine + H2O (R01795, EC 1.14.16.1). Catalysed by phenylalanine-4-hydroxylase: phhA (GLE_5254).
L-Histidinol => L-Histidine. L-Histidinol + 2 NAD+ + H2O <=> L-Histidine + 2 NADH + 2 H+ (R01158, EC 1.1.1.23). Catalysed by histidinol dehydrogenase: hisD.
L-Leucine <=> 4-Methyl-2-oxopentanoate. L-Leucine + 2-Oxoglutarate <=> 4-Methyl-2-oxopentanoate + L-Glutamate (R01090, EC 2.6.1.42). Catalysed by branched-chain amino acid aminotransferase: ilvE.

Modules complete in this genome:
Valine/isoleucine biosynthesis, pyruvate => valine / 2-oxobutanoate => isoleucine (M00019)
Shikimate pathway, phosphoenolpyruvate + erythrose-4P => chorismate (M00022)
Tryptophan biosynthesis, chorismate => tryptophan (M00023)
Histidine biosynthesis, PRPP => histidine (M00026)
Ornithine biosynthesis, glutamate => ornithine (M00028)
Cysteine biosynthesis, homocysteine + serine => cysteine (M00338)
Citrate cycle, first carbon oxidation, oxaloacetate => 2-oxoglutarate (M00010)
Glycolysis, core module involving three-carbon compounds (M00002)
PRPP biosynthesis, ribose-5P => PRPP (M00005)
Pentose phosphate pathway, non-oxidative phase, fructose-6P => ribose-5P (M00007)
Proline biosynthesis, glutamate => proline (M00015)
Lysine biosynthesis, succinyl-DAP pathway, aspartate => lysine (M00016)
Methionine biosynthesis, aspartate => homoserine => methionine (M00017)
Threonine biosynthesis, aspartate => homoserine => threonine (M00018)
Isoleucine biosynthesis, threonine => 2-oxobutanoate => isoleucine (M00570)
Leucine biosynthesis, 2-oxoisovalerate => 2-oxoisocaproate (M00432)
Arginine biosynthesis, glutamate => acetylcitrulline => arginine (M00845)
